Cardiolipin Biosynthesis CL(22:5(7Z,10Z,13Z,16Z,19Z)/20:2(11Z,14Z)/18:1(9Z)/22:5(7Z,10Z,13Z,16Z,19Z)) (SMP0247617)

Organism: Homo sapiens
Category: Metabolite Pathway / Metabolic

Summary
Cardiolipin (CL) is an important component of the inner mitochondrial membrane where it constitutes about 20% of the total lipid composition. It is essential for the optimal function of numerous enzymes that are involved in mitochondrial energy metabolism (Wikipedia). Cardiolipin biosynthesis occurs mainly in the mitochondria, but there also exists an alternative synthesis route for CDP-diacylglycerol that takes place in the endoplasmic reticulum. This second route may supplement this pathway. All membrane-localized enzymes are coloured dark green in the image. First, dihydroxyacetone phosphate (or glycerone phosphate) from glycolysis is used by the cytosolic enzyme glycerol-3-phosphate dehydrogenase [NAD(+)] to synthesize sn-glycerol 3-phosphate. Second, the mitochondrial outer membrane enzyme glycerol-3-phosphate acyltransferase esterifies an acyl-group to the sn-1 position of sn-glycerol 3-phosphate to form 1-acyl-sn-glycerol 3-phosphate (lysophosphatidic acid or LPA). Third, the enzyme 1-acyl-sn-glycerol-3-phosphate acyltransferase converts LPA into phosphatidic acid (PA or 1,2-diacyl-sn-glycerol 3-phosphate) by esterifying an acyl-group to the sn-2 position of the glycerol backbone. PA is then transferred to the inner mitochondrial membrane to continue cardiolipin synthesis. Fourth, magnesium-dependent phosphatidate cytidylyltransferase catalyzes the conversion of PA into CDP-diacylglycerol. Fifth, CDP-diacylglycerol--glycerol-3-phosphate 3-phosphatidyltransferase synthesizes phosphatidylglycerophosphate (PGP). Sixth, phosphatidylglycerophosphatase and protein-tyrosine phosphatase dephosphorylates PGP to form phosphatidylglycerol (PG). Last, cardiolipin synthase catalyzes the synthesis of cardiolipin by transferring a phosphatidyl group from a second CDP-diacylglycerol to PG. It requires a divalent metal cation cofactor.

Reactions among these elements
1. Dihydroxyacetone phosphate + NADH => Glycerol 3-phosphate + NAD; enzyme: Glycerol-3-phosphate dehydrogenase [NAD(+)], cytoplasmic (GPD1)
2. Clupanodonoyl-CoA + Glycerol 3-phosphate => Coenzyme A + LysoPA(22:5(7Z,10Z,13Z,16Z,19Z)/0:0); enzyme: Glycerol-3-phosphate acyltransferase (GPAM)

Proteins
Glycerol-3-phosphate dehydrogenase [NAD(+)], cytoplasmic (GPD1, P21695); 1-Acyl-sn-glycerol-3-phosphate acyltransferase epsilon (AGPAT5, Q9NUQ2); Phosphatidate cytidylyltransferase 2 (CDS2, O95674); CDP-diacylglycerol--glycerol-3-phosphate 3-phosphatidyltransferase, mitochondrial (PGS1, Q32NB8); Phosphatidylglycerophosphatase and protein-tyrosine phosphatase 1 (PTPMT1, Q8WUK0); Cardiolipin synthase (CRLS1, Q9UJA2); Glycerol-3-phosphate acyltransferase

Genes in the diagram
GPAM

Metabolites
CDP-DG(18:1(9Z)/22:5(7Z,10Z,13Z,16Z,19Z)); Clupanodonoyl-CoA; Coenzyme A; Cytidine monophosphate; Cytidine triphosphate; Dihydroxyacetone phosphate; Eicosadienoyl-CoA; Glycerol 3-phosphate; Hydrogen Ion; LysoPA(22:5(7Z,10Z,13Z,16Z,19Z)/0:0); NAD; NADH; PA(22:5(7Z,10Z,13Z,16Z,19Z)/20:2(11Z,14Z)); PG(16:0/16:0); Phosphate; Pyrophosphate; Water

References
PMID 16678169, PMID 21173190, PMID 22409430, PMID 18238778, PMID 16460752, PMID 24549054, PMID 7772607, PMID 14702039, PMID 17974005